One subsystem of Lactobacillus plantarum strain P42 (Tjmoutinho/Lactobacillus), a genome-scale metabolic model of Lactiplantibacillus plantarum: 16 reactions and 20 genes.
The model file names no subsystems; reactions are grouped by the subsystem or pathway that their identifiers have in BiGG, VMH, KEGG or MetaCyc, so a group may be only a fragment of its pathway.

1. UDPglucose 4-epimerase, EC 5.1.3.2
   UDP-glucose <=> UDP-galactose  (cytosol)
   Genes: 1590_._329_._peg_._1004 or 1590_._329_._peg_._125 or 1590_._329_._peg_._2474

2. UDP-D-galactopyranose furanomutase, EC 5.4.99.9
   UDP-galactose <=> UDP-D-galacto-1,4-furanose  (cytosol)
   Genes: 1590_._329_._peg_._1469

3. UTP:alpha-D-galactose-1-phosphate uridylyltransferase, EC 2.7.7.10
   UTP + D-Galactose 1-phosphate <=> PPi + UDP-galactose  (cytosol)
   Genes: 1590_._329_._peg_._124 or 1590_._329_._peg_._767

4. D-Galactose 6-phosphate ketol-isomerase, EC 5.3.1.26
   6-Phospho-D-galactose <=> D-Tagatose 6-phosphate  (cytosol)
   Genes: 1590_._329_._peg_._179

5. UTP:D-Tagatose 6-phosphate 1-phosphotransferase, EC 2.7.1.11
   UTP + D-Tagatose 6-phosphate <=> UDP + H+ + D-Tagatose 1,6-biphosphate  (cytosol)
   Genes: 1590_._329_._peg_._1307 or 1590_._329_._peg_._2580

6. CTP:D-Tagatose 6-phosphate 1-phosphotransferase, EC 2.7.1.11
   CTP + D-Tagatose 6-phosphate <=> H+ + CDP + D-Tagatose 1,6-biphosphate  (cytosol)
   Genes: 1590_._329_._peg_._1307 or 1590_._329_._peg_._2580

7. ATP:D-tagatose-6-phosphate 1-phosphotransferase, EC 2.7.1.11, 2.7.1.144, 2.7.1.56
   ATP + D-Tagatose 6-phosphate <=> ADP + H+ + D-Tagatose 1,6-biphosphate  (cytosol)
   Genes: 1590_._329_._peg_._995 or 1590_._329_._peg_._2523 or (1590_._329_._peg_._1307 or 1590_._329_._peg_._2580) or 1590_._329_._peg_._126

8. ITP:D-Tagatose 6-phosphate 1-phosphotransferase, EC 2.7.1.11
   ITP + D-Tagatose 6-phosphate <=> H+ + IDP + D-Tagatose 1,6-biphosphate  (cytosol)
   Genes: 1590_._329_._peg_._1307 or 1590_._329_._peg_._2580

9. Galactitol-1-phosphate:NAD oxidoreductase, EC 1.1.1.-, 1.1.1.251
   NAD + Galactitol 1-phosphate <=> NADH + H+ + D-Tagatose 6-phosphate  (cytosol)
   Genes: 1590_._329_._peg_._171 or 1590_._329_._peg_._171

10. a-galactosidase (stachyose), EC 3.2.1.22
   H2O + Stachyose => Galactose + Melitose  (cytosol)
   Genes: 1590_._329_._peg_._129

11. melibiose galactohydrolase, EC 3.2.1.22
   H2O + Melibiose <=> D-Glucose + Galactose  (cytosol)
   Genes: 1590_._329_._peg_._129

12. ATP:D-galactose 1-phosphotransferase, EC 2.7.1.6
   ATP + Galactose <=> ADP + H+ + D-Galactose 1-phosphate  (cytosol)
   Genes: 1590_._329_._peg_._126

13. Raffinose galactohydrolase, EC 3.2.1.22
   H2O + Melitose => Sucrose + Galactose  (cytosol)
   Genes: 1590_._329_._peg_._129

14. sucrose glucohydrolase, EC 3.2.1.10, 3.2.1.20, 3.2.1.48
   H2O + Sucrose => D-Glucose + D-Fructose  (cytosol)
   Genes: (1590_._329_._peg_._236 or 1590_._329_._peg_._440 or 1590_._329_._peg_._454 or 1590_._329_._peg_._457) or 1590_._329_._peg_._240

15. 2-dehydro-3-deoxy-D-galactonate-6-phosphate D-glyceraldehyde-3-phosphate-lyase (pyruvate-forming), EC 4.1.2.21, 4.1.2.55
   2-Dehydro-3-deoxy-D-galactonate 6-phosphate <=> Pyruvate + Glyceraldehyde3-phosphate  (cytosol)
   Genes: 1590_._329_._peg_._2262

16. rxn03838, EC 3.2.1.22
   H2O + Manninotriose => Galactose + Melibiose  (cytosol)
   Genes: 1590_._329_._peg_._129

Subsystem: Galactose metabolism